Pathway: Aminoacyl-tRNA biosynthesis - Lysinibacillus sp. Ag94
KEGG pathway lyq00970
Organism: Lysinibacillus sp. Ag94 (Prokaryotes > Bacteria > Bacilli > Lysinibacillus)
Derived from the reference map by orthology, which does not show that the pathway is active here.
Only part of this genome's gene assignments is listed here.
Class: Genetic Information Processing > Translation

## Reactions
  L-Tyrosine => L-Tyrosyl-tRNA(Tyr). ATP + L-Tyrosine + tRNA(Tyr) <=> AMP + Diphosphate + L-Tyrosyl-tRNA(Tyr) (R02918, EC 6.1.1.1). Catalysed by tyrosyl-tRNA synthetase: tyrS (MY533_17020).
  L-Arginine => L-Arginyl-tRNA(Arg). ATP + L-Arginine + tRNA(Arg) <=> AMP + Diphosphate + L-Arginyl-tRNA(Arg) (R03646, EC 6.1.1.19). Catalysed by arginyl-tRNA synthetase: argS (MY533_01785), argS (MY533_10550).
  L-Asparagine => L-Asparaginyl-tRNA(Asn). ATP + L-Asparagine + tRNA(Asn) <=> AMP + Diphosphate + L-Asparaginyl-tRNA(Asn) (R03648, EC 6.1.1.22). Catalysed by asparaginyl-tRNA synthetase: asnS (MY533_06950).
  L-Asparaginyl-tRNA(Asn) => L-Aspartyl-tRNA(Asn). L-Asparaginyl-tRNA(Asn) + L-Glutamate + Orthophosphate + ADP <=> L-Aspartyl-tRNA(Asn) + L-Glutamine + ATP + H2O (R04212, EC 6.3.5.6). Catalysed by aspartyl-tRNA(Asn)/glutamyl-tRNA(Gln) amidotransferase subunit A: MY533_01070; aspartyl-tRNA(Asn)/glutamyl-tRNA(Gln) amidotransferase subunit B: gatB (MY533_19205); aspartyl-tRNA(Asn)/glutamyl-tRNA(Gln) amidotransferase subunit C: gatC (MY533_19215).
  L-Cysteine => L-Cysteinyl-tRNA(Cys). ATP + L-Cysteine + tRNA(Cys) <=> AMP + Diphosphate + L-Cysteinyl-tRNA(Cys) (R03650, EC 6.1.1.16). Catalysed by cysteinyl-tRNA synthetase: cysS (MY533_21455).
  L-Glutamate => L-Glutamyl-tRNA(Gln). ATP + L-Glutamate + tRNA(Gln) <=> AMP + Diphosphate + L-Glutamyl-tRNA(Gln) (R03651, EC 6.1.1.24). Catalysed by nondiscriminating glutamyl-tRNA synthetase: gltX (MY533_21465).
  Glutaminyl-tRNA => L-Glutamyl-tRNA(Gln). Glutaminyl-tRNA + L-Glutamate + Orthophosphate + ADP <=> L-Glutamyl-tRNA(Gln) + L-Glutamine + ATP + H2O (R03905, EC 6.3.5.7). Catalysed by aspartyl-tRNA(Asn)/glutamyl-tRNA(Gln) amidotransferase subunit A: MY533_01070; aspartyl-tRNA(Asn)/glutamyl-tRNA(Gln) amidotransferase subunit B: gatB; aspartyl-tRNA(Asn)/glutamyl-tRNA(Gln) amidotransferase subunit C: gatC.
  Glycine => Glycyl-tRNA(Gly). ATP + Glycine + tRNA(Gly) <=> AMP + Diphosphate + Glycyl-tRNA(Gly) (R03654, EC 6.1.1.14). Catalysed by glycyl-tRNA synthetase: MY533_14660.
  L-Histidine => L-Histidyl-tRNA(His). ATP + L-Histidine + tRNA(His) <=> AMP + Diphosphate + L-Histidyl-tRNA(His) (R03655, EC 6.1.1.21). Catalysed by histidyl-tRNA synthetase: hisS (MY533_15420).
  L-Isoleucine => L-Isoleucyl-tRNA(Ile). ATP + L-Isoleucine + tRNA(Ile) <=> AMP + Diphosphate + L-Isoleucyl-tRNA(Ile) (R03656, EC 6.1.1.5). Catalysed by isoleucyl-tRNA synthetase: ileS (MY533_04010), ileS (MY533_11560).
  L-Leucine => L-Leucyl-tRNA. ATP + L-Leucine + tRNA(Leu) <=> AMP + Diphosphate + L-Leucyl-tRNA (R03657, EC 6.1.1.4). Catalysed by leucyl-tRNA synthetase: leuS (MY533_17235).
  L-Lysine => L-Lysyl-tRNA. ATP + L-Lysine + tRNA(Lys) <=> AMP + Diphosphate + L-Lysyl-tRNA (R03658, EC 6.1.1.6). Catalysed by lysyl-tRNA synthetase, class II: lysS (MY533_00485).
  L-Methionine => L-Methionyl-tRNA. ATP + L-Methionine + tRNA(Met) <=> AMP + Diphosphate + L-Methionyl-tRNA (R03659, EC 6.1.1.10). Catalysed by methionyl-tRNA synthetase: metG (MY533_00260), metG (MY533_20370).
  L-Methionyl-tRNA + 10-Formyltetrahydrofolate <=> Tetrahydrofolate + N-Formylmethionyl-tRNA (R03940, EC 2.1.2.9). Catalysed by methionyl-tRNA formyltransferase: fmt (MY533_04200).
  L-Phenylalanine => L-Phenylalanyl-tRNA(Phe). ATP + L-Phenylalanine + tRNA(Phe) <=> AMP + Diphosphate + L-Phenylalanyl-tRNA(Phe) (R03660, EC 6.1.1.20). Catalysed by phenylalanyl-tRNA synthetase alpha chain: pheS (MY533_16260); phenylalanyl-tRNA synthetase beta chain: pheT (MY533_16255).
  L-Proline => L-Prolyl-tRNA(Pro). ATP + L-Proline + tRNA(Pro) <=> AMP + Diphosphate + L-Prolyl-tRNA(Pro) (R03661, EC 6.1.1.15). Catalysed by prolyl-tRNA synthetase: proS (MY533_10775).
  L-Serine => L-Seryl-tRNA(Ser). ATP + L-Serine + tRNA(Ser) <=> AMP + Diphosphate + L-Seryl-tRNA(Ser) (R03662, EC 6.1.1.11). Catalysed by seryl-tRNA synthetase: serS (MY533_00060).
  L-Threonine => L-Threonyl-tRNA(Thr). ATP + L-Threonine + tRNA(Thr) <=> AMP + Diphosphate + L-Threonyl-tRNA(Thr) (R03663, EC 6.1.1.3). Catalysed by threonyl-tRNA synthetase: thrS (MY533_16735).
  L-Tryptophan => L-Tryptophanyl-tRNA(Trp). ATP + L-Tryptophan + tRNA(Trp) <=> AMP + Diphosphate + L-Tryptophanyl-tRNA(Trp) (R03664, EC 6.1.1.2). Catalysed by tryptophanyl-tRNA synthetase: trpS (MY533_02800).
  L-Valine => L-Valyl-tRNA(Val). ATP + L-Valine + tRNA(Val) <=> AMP + Diphosphate + L-Valyl-tRNA(Val) (R03665, EC 6.1.1.9). Catalysed by valyl-tRNA synthetase: MY533_15670.
  L-Aspartate => L-Aspartyl-tRNA(Asp). tRNA(Asp) + L-Aspartate + ATP <=> L-Aspartyl-tRNA(Asp) + Diphosphate + AMP (R05577, EC 6.1.1.12). Catalysed by aspartyl-tRNA synthetase: aspS (MY533_15415).
  L-Glutamate => L-Glutamyl-tRNA(Glu). tRNA(Glu) + L-Glutamate + ATP <=> L-Glutamyl-tRNA(Glu) + Diphosphate + AMP (R05578, EC 6.1.1.24). Catalysed by nondiscriminating glutamyl-tRNA synthetase: gltX.
  L-Serine => L-Seryl-tRNA(Sec). ATP + L-Serine + tRNA(Sec) <=> AMP + Diphosphate + L-Seryl-tRNA(Sec) (R08218, EC 6.1.1.11). Catalysed by seryl-tRNA synthetase: serS.

## Other genes on the map
  MY533_17410: tRNA-Glu [K14224]
  MY533_21090: tRNA-Tyr [K14236]
